A KEGG organism pathway
Organism: Roseobacter litoralis (Prokaryotes > Bacteria > Alphaproteobacteria > Roseobacter) (part 7 of 9)
Derived from the reference map by orthology, which does not show that the pathway is active here.

[Further reactions]
  (S)-3-Hydroxyisobutyrate <=> (S)-Methylmalonate semialdehyde. (S)-3-Hydroxyisobutyrate + NAD+ <=> (S)-Methylmalonate semialdehyde + NADH + H+ (R05066, EC 1.1.1.31). Catalysed by 3-hydroxyisobutyrate dehydrogenase: RLO149_c018040, RLO149_c020130.
  (S)-Methylmalonate semialdehyde <=> Propanoyl-CoA. (S)-Methylmalonate semialdehyde + CoA + NAD+ <=> Propanoyl-CoA + CO2 + NADH + H+ (R00935, EC 1.2.1.27). Catalysed by malonate-semialdehyde dehydrogenase (acetylating) / methylmalonate-semialdehyde dehydrogenase: mmsA.
  (S)-Methylmalonate semialdehyde <=> Methylmalonate. (S)-Methylmalonate semialdehyde + NAD+ + H2O <=> Methylmalonate + NADH + H+ (R03869, EC 1.2.1.3). Catalysed by aldehyde dehydrogenase (NAD+): RLO149_c038790, RLO149_c039070.
  D-Phenylalanine <=> Phenylpyruvate. D-Phenylalanine + H2O + Quinone <=> Phenylpyruvate + Ammonia + Hydroquinone (R01374, EC 1.4.5.1). Catalysed by D-amino-acid dehydrogenase: RLO149_c028050.
  Phenylpyruvate <=> 2-Hydroxyphenylacetate. Phenylpyruvate + Oxygen <=> 2-Hydroxyphenylacetate + CO2 (R01372, EC 1.13.11.27). Catalysed by 4-hydroxyphenylpyruvate dioxygenase: hpd.
  D-Phenylalanine <=> Phenylpyruvate. D-Phenylalanine + 2-Oxoglutarate <=> Phenylpyruvate + D-Glutamate (R01582, EC 2.6.1.21). Catalysed by D-alanine transaminase: dat.
  2-Phenylacetamide <=> Phenylacetic acid. 2-Phenylacetamide + H2O <=> Phenylacetic acid + Ammonia (R02540, EC 3.5.1.4). Catalysed by amidase: amiE (RLO149_c028370), RLO149_c028510.
  3-Fumarylpyruvate <=> Fumarate + Pyruvate. 3-Fumarylpyruvate + H2O <=> Fumarate + Pyruvate (R01085, EC 3.7.1.20). Catalysed by fumarylpyruvate hydrolase: RLO149_c034370.
  L-Phenylalanine <=> 2-Phenylacetamide. L-Phenylalanine + Oxygen <=> 2-Phenylacetamide + CO2 (R00698, EC 1.11.1.21). Catalysed by catalase-peroxidase: katG (RLO149_c013290).
  Mandelonitrile <=> Prunasin. Prunasin + H2O <=> Mandelonitrile + D-Glucose (R02558, EC 3.2.1.21). Catalysed by beta-glucosidase: bglA (RLO149_c021770).
  Prunasin <=> Amygdalin. Prunasin + D-Glucose <=> Amygdalin + H2O (R02985, EC 3.2.1.21). Catalysed by beta-glucosidase: bglA.
  Quercetin <=> Isoquercitrin. Isoquercitrin + H2O <=> Quercetin + beta-D-Glucose (R13065, EC 3.2.1.21). Catalysed by beta-glucosidase: bglA.
  4-Coumaryl alcohol <=> p-Hydroxyphenyl lignin (R04007, EC 1.11.1.21). Catalysed by catalase-peroxidase: katG.
  Coniferyl alcohol <=> Guaiacyl lignin (R02596, EC 1.11.1.21). Catalysed by catalase-peroxidase: katG.
  Sinapyl alcohol <=> Syringyl lignin (R03919, EC 1.11.1.21). Catalysed by catalase-peroxidase: katG.
  Itaconate <=> Itaconyl-CoA. ATP + Itaconate + CoA <=> ADP + Orthophosphate + Itaconyl-CoA (R02404, EC 6.2.1.5). Catalysed by succinyl-CoA synthetase alpha subunit: sucD; succinyl-CoA synthetase beta subunit: sucC.
  2-Deoxy-5-keto-D-gluconic acid 6-phosphate <=> 2-Deoxy-5-keto-D-gluconic acid. 2-Deoxy-5-keto-D-gluconic acid + ATP <=> 2-Deoxy-5-keto-D-gluconic acid 6-phosphate + ADP (R05661, EC 2.7.1.92). Catalysed by 5-dehydro-2-deoxygluconokinase: iolC (RLO149_c000130).
  D-Ribulose 5-phosphate <=> D-Ribulose. ATP + D-Ribulose <=> ADP + D-Ribulose 5-phosphate (R01526, EC 2.7.1.47). Catalysed by D-ribulokinase: RLO149_c008370.
  GTP <=> GMP. GTP + H2O <=> GMP + Diphosphate (R00426, EC 3.6.1.9). Catalysed by nucleoside triphosphate diphosphatase: mazG.
  GTP <=> Guanosine 3'-diphosphate 5'-triphosphate. ATP + GTP <=> AMP + Guanosine 3'-diphosphate 5'-triphosphate (R00429, EC 2.7.6.5). Catalysed by GTP diphosphokinase / guanosine-3',5'-bis(diphosphate) 3'-diphosphatase: spoT (RLO149_c034260).
  Guanosine 3'-diphosphate 5'-triphosphate <=> Guanosine 3',5'-bis(diphosphate). Guanosine 3'-diphosphate 5'-triphosphate + H2O <=> Guanosine 3',5'-bis(diphosphate) + Orthophosphate (R03409, EC 3.6.1.11, 3.6.1.40). Catalysed by exopolyphosphatase / guanosine-5'-triphosphate,3'-diphosphate pyrophosphatase: RLO149_c011870, RLO149_c013800.
  Guanosine 3',5'-bis(diphosphate) <=> GDP. Guanosine 3',5'-bis(diphosphate) + H2O <=> GDP + Diphosphate (R00336, EC 3.1.7.2). Catalysed by GTP diphosphokinase / guanosine-3',5'-bis(diphosphate) 3'-diphosphatase: spoT.
  GDP <=> GTP. GTP + Pyruvate <=> GDP + Phosphoenolpyruvate (R00430, EC 2.7.1.40). Catalysed by pyruvate kinase: pykF.
  GTP <=> 3',5'-Cyclic GMP. GTP <=> 3',5'-Cyclic GMP + Diphosphate (R00434, EC 4.6.1.1). Catalysed by adenylate cyclase: RLO149_c028080, RLO149_c041050.
  Guanine <=> GMP. GMP + Diphosphate <=> Guanine + 5-Phospho-alpha-D-ribose 1-diphosphate (R01229, EC 2.4.2.22, 2.4.2.8). Catalysed by hypoxanthine phosphoribosyltransferase: hpt (RLO149_c017850); xanthine phosphoribosyltransferase: gpt (RLO149_c024230).
  Xanthine <=> Xanthosine 5'-phosphate. Xanthosine 5'-phosphate + Diphosphate <=> Xanthine + 5-Phospho-alpha-D-ribose 1-diphosphate (R02142, EC 2.4.2.22, 2.4.2.8). Catalysed by hypoxanthine phosphoribosyltransferase: hpt; xanthine phosphoribosyltransferase: gpt.
  Xanthosine 5'-phosphate <=> Xanthosine. Xanthosine 5'-phosphate + H2O <=> Xanthosine + Orthophosphate (R02719, EC 3.1.3.5). Catalysed by 5'/3'-nucleotidase: surE1, surE2; 5'-nucleotidase / UDP-sugar diphosphatase: RLO149_c004790.
  Xanthosine <=> Xanthine. Xanthosine + Orthophosphate <=> Xanthine + alpha-D-Ribose 1-phosphate (R02297, EC 2.4.2.1). Catalysed by purine-nucleoside phosphorylase: deoD.
  dGTP <=> dGMP. dGTP + H2O <=> dGMP + Diphosphate (R01855, EC 3.6.1.-). Catalysed by XTP/dITP diphosphohydrolase: rdgB (RLO149_c041740).
  dGTP <=> Deoxyguanosine. dGTP + H2O <=> Deoxyguanosine + Triphosphate (R01856, EC 3.1.5.1). Catalysed by dGTPase: RLO149_c023940.
  Deoxyguanosine <=> dGMP. dGMP + H2O <=> Deoxyguanosine + Orthophosphate (R01968, EC 3.1.3.5, 3.1.3.89). Catalysed by 5'/3'-nucleotidase: surE1, surE2; 5'-nucleotidase: RLO149_c041410; 5'-nucleotidase / UDP-sugar diphosphatase: RLO149_c004790.
  Deoxyguanosine <=> Guanine. Deoxyguanosine + Orthophosphate <=> Guanine + 2-Deoxy-D-ribose 1-phosphate (R01969, EC 2.4.2.1). Catalysed by purine-nucleoside phosphorylase: deoD.
  Dihydrofolate <=> Folate. Dihydrofolate + NAD+ <=> Folate + NADH + H+ (R02235, EC 1.5.1.3). Catalysed by dihydrofolate reductase: RLO149_c009710.
  Folate <=> Tetrahydrofolate. Tetrahydrofolate + 2 NAD+ <=> Folate + 2 NADH + 2 H+ (R00937, EC 1.5.1.3). Catalysed by dihydrofolate reductase: RLO149_c009710.
  Folinic acid <=> 5,10-Methenyltetrahydrofolate. ATP + Folinic acid + H+ <=> ADP + Orthophosphate + 5,10-Methenyltetrahydrofolate (R02301, EC 6.3.3.2). Catalysed by 5-formyltetrahydrofolate cyclo-ligase: RLO149_c011560.
  Tetrahydrofolate <=> 10-Formyltetrahydrofolate. L-Methionyl-tRNA + 10-Formyltetrahydrofolate <=> Tetrahydrofolate + N-Formylmethionyl-tRNA (R03940, EC 2.1.2.9). Catalysed by methionyl-tRNA formyltransferase: fmt (RLO149_c034460), RLO149_c044330.
  Tetrahydrofolate <=> 5,10-Methenyltetrahydrofolate. 5'-Phosphoribosylglycinamide + 5,10-Methenyltetrahydrofolate + H2O <=> 5'-Phosphoribosyl-N-formylglycinamide + Tetrahydrofolate (R04326, EC 2.1.2.2). Catalysed by phosphoribosylglycinamide formyltransferase 1: purN.
  Folate <=> Tetrahydrofolate. Tetrahydrofolate + 2 NADP+ <=> Folate + 2 NADPH + 2 H+ (R00940, EC 1.5.1.3). Catalysed by dihydrofolate reductase: RLO149_c009710.
  Dihydrofolate <=> Folate. Dihydrofolate + NADP+ <=> Folate + NADPH + H+ (R02236, EC 1.5.1.3). Catalysed by dihydrofolate reductase: RLO149_c009710.
  L-Methionine <=> Methanethiol. O-Acetyl-L-homoserine + Methanethiol <=> L-Methionine + Acetate (R00651, EC 2.5.1.49). Catalysed by O-acetylhomoserine (thiol)-lyase: cysD (RLO149_c028870).
  Methanethiol <=> Hydrogen sulfide. Methanethiol + Oxygen + H2O <=> Hydrogen sulfide + Formaldehyde + Hydrogen peroxide (R01851, EC 1.8.3.4). Catalysed by methanethiol oxidase: RLO149_c020900.
  Thiosulfate <=> Sulfite. Thiosulfate + Cyanide ion <=> Sulfite + Thiocyanate (R01931, EC 2.8.1.1). Catalysed by thiosulfate/3-mercaptopyruvate sulfurtransferase: sseA.
  AMP <=> Adenine. AMP + H2O <=> Adenine + D-Ribose 5-phosphate (R00182, EC 3.2.2.4). Catalysed by AMP nucleosidase: amn (RLO149_c000680).
  Adenosine <=> Adenine. Adenosine + Orthophosphate <=> Adenine + alpha-D-Ribose 1-phosphate (R01561, EC 2.4.2.1). Catalysed by purine-nucleoside phosphorylase: deoD; purine-nucleoside/S-methyl-5'-thioadenosine phosphorylase / adenosine deaminase: RLO149_c027050.
  AMP <=> Adenine. AMP + Diphosphate <=> Adenine + 5-Phospho-alpha-D-ribose 1-diphosphate (R00190, EC 2.4.2.7). Catalysed by adenine phosphoribosyltransferase: apt (RLO149_c012840), RLO149_c020940.
  ATP <=> AMP. ATP + H2O <=> AMP + Diphosphate (R00087, EC 3.6.1.9). Catalysed by nucleoside triphosphate diphosphatase: mazG.
  ATP <=> 3',5'-Cyclic AMP. ATP <=> 3',5'-Cyclic AMP + Diphosphate (R00089, EC 4.6.1.1). Catalysed by adenylate cyclase: RLO149_c028080, RLO149_c041050.
  3',5'-Cyclic AMP <=> AMP. 3',5'-Cyclic AMP + H2O <=> AMP (R00191, EC 3.1.4.53). Catalysed by 3',5'-cyclic-AMP phosphodiesterase: RLO149_c009140, RLO149_c009150, RLO149_c026280, RLO149_c026350.
  dATP <=> dADP. dATP + Pyruvate <=> dADP + Phosphoenolpyruvate (R01138, EC 2.7.1.40). Catalysed by pyruvate kinase: pykF.
  dADP <=> dAMP. ATP + dAMP <=> ADP + dADP (R01547, EC 2.7.4.3). Catalysed by adenylate kinase: adk2, adk1.
  dAMP <=> Deoxyadenosine. dAMP + H2O <=> Deoxyadenosine + Orthophosphate (R02088, EC 3.1.3.5, 3.1.3.89). Catalysed by 5'/3'-nucleotidase: surE1, surE2; 5'-nucleotidase: RLO149_c041410; 5'-nucleotidase / UDP-sugar diphosphatase: RLO149_c004790.
  Deoxyadenosine <=> Adenine. Deoxyadenosine + Orthophosphate <=> Adenine + 2-Deoxy-D-ribose 1-phosphate (R02557, EC 2.4.2.1). Catalysed by purine-nucleoside phosphorylase: deoD.
  Sulfite <=> Sulfate. Sulfite + Quinone + H2O <=> Sulfate + Hydroquinone (R11487, EC 1.8.5.6). Catalysed by sulfite dehydrogenase (quinone) subunit SoeA: RLO149_c001840; sulfite dehydrogenase (quinone) subunit SoeB: RLO149_c001830; sulfite dehydrogenase (quinone) subunit SoeC: RLO149_c001820.
  L-Methionine <=> L-Methionine S-oxide. L-Methionine + Thioredoxin disulfide + H2O <=> L-Methionine S-oxide + Thioredoxin (R02025, EC 1.8.4.14). Catalysed by L-methionine (R)-S-oxide reductase: RLO149_c039140.
  Cob(I)yrinate a,c diamide <=> Adenosyl cobyrinate a,c diamide. Cob(I)yrinate a,c diamide + ATP <=> Adenosyl cobyrinate a,c diamide + Triphosphate (R05220, EC 2.5.1.17). Catalysed by cob(I)alamin adenosyltransferase: RLO149_c033970; cob(I)alamin adenosyltransferase: cobO.
  Phytyl diphosphate <=> Geranylgeranyl diphosphate. Geranylgeranyl diphosphate + 3 H+ + 3 NADPH <=> Phytyl diphosphate + 3 NADP+ (R02063, EC 1.3.1.83). Catalysed by geranylgeranyl diphosphate/geranylgeranyl-bacteriochlorophyllide a reductase: bchP (RLO149_p940650).
  1-(5'-Phosphoribosyl)-5-amino-4-imidazolecarboxamide <=> 5-Amino-4-imidazolecarboxyamide. 1-(5'-Phosphoribosyl)-5-amino-4-imidazolecarboxamide + Diphosphate <=> 5-Amino-4-imidazolecarboxyamide + 5-Phospho-alpha-D-ribose 1-diphosphate (R04378, EC 2.4.2.7). Catalysed by adenine phosphoribosyltransferase: apt, RLO149_c020940.
  Hypoxanthine <=> Adenine. Adenine + H2O <=> Hypoxanthine + Ammonia (R01244, EC 3.5.4.2). Catalysed by adenine deaminase: ade (RLO149_c000690).
  Hypoxanthine <=> Deoxyinosine. Deoxyinosine + Orthophosphate <=> Hypoxanthine + 2-Deoxy-D-ribose 1-phosphate (R02748, EC 2.4.2.1). Catalysed by purine-nucleoside phosphorylase: deoD.
  IMP <=> Hypoxanthine. IMP + Diphosphate <=> Hypoxanthine + 5-Phospho-alpha-D-ribose 1-diphosphate (R01132, EC 2.4.2.8). Catalysed by hypoxanthine phosphoribosyltransferase: hpt.
  all-trans-Neurosporene <=> Chloroxanthin. all-trans-Neurosporene + H2O <=> Chloroxanthin (R07532, EC 4.2.1.131). Catalysed by carotenoid 1,2-hydratase: crtC.
  Chloroxanthin <=> 3,4-Dihydrospheroidene. Chloroxanthin + S-Adenosyl-L-methionine <=> 3,4-Dihydrospheroidene + S-Adenosyl-L-homocysteine (R07533, EC 2.1.1.210). Catalysed by demethylspheroidene O-methyltransferase: crtF.
  Chloroxanthin <=> Demethylspheroidene (R07534, EC 1.3.99.27). Catalysed by 1-hydroxycarotenoid 3,4-desaturase: crtD.
  Demethylspheroidene <=> Spheroidene. Demethylspheroidene + S-Adenosyl-L-methionine <=> Spheroidene + S-Adenosyl-L-homocysteine (R07535, EC 2.1.1.210). Catalysed by demethylspheroidene O-methyltransferase: crtF.
  Spheroidene <=> Hydroxyspheroidene. Spheroidene + H2O <=> Hydroxyspheroidene (R07536, EC 4.2.1.131). Catalysed by carotenoid 1,2-hydratase: crtC.
  Hydroxyspheroidene <=> Hydroxyspheroidenone. Hydroxyspheroidene + 2 Oxygen + 4 Reduced ferredoxin + 4 H+ <=> Hydroxyspheroidenone + 3 H2O + 4 Oxidized ferredoxin (R07538, EC 1.14.15.9). Catalysed by spheroidene monooxygenase: crtA (RLO149_p940060).
  Spheroidene <=> Spheroidenone. Spheroidene + 2 Oxygen + 4 Reduced ferredoxin + 4 H+ <=> Spheroidenone + 3 H2O + 4 Oxidized ferredoxin (R07537, EC 1.14.15.9). Catalysed by spheroidene monooxygenase: crtA.
  Spheroidenone <=> Hydroxyspheroidenone. Spheroidenone + H2O <=> Hydroxyspheroidenone (R07539, EC 4.2.1.131). Catalysed by carotenoid 1,2-hydratase: crtC.
  Dimethylallyl diphosphate <=> tRNA containing 6-isopentenyladenosine. Dimethylallyl diphosphate + tRNA adenine <=> Diphosphate + tRNA containing 6-isopentenyladenosine (R01122, EC 2.5.1.75). Catalysed by tRNA dimethylallyltransferase: miaA (RLO149_c019720).
  3-Methyl-2-oxobutanoic acid <=> [Dihydrolipoyllysine-residue (2-methylpropanoyl)transferase] S-(2-methylpropanoyl)dihydrolipoyllysine. 3-Methyl-2-oxobutanoic acid + Enzyme N6-(lipoyl)lysine <=> [Dihydrolipoyllysine-residue (2-methylpropanoyl)transferase] S-(2-methylpropanoyl)dihydrolipoyllysine + CO2 (R01701, EC 1.2.4.4). Catalysed by 2-oxoisovalerate dehydrogenase E1 component: RLO149_c015130.
  2-Oxobutanoate <=> 2-(alpha-Hydroxypropyl)thiamine diphosphate. 2-Oxobutanoate + Thiamin diphosphate <=> 2-(alpha-Hydroxypropyl)thiamine diphosphate + CO2 (R10996, EC 1.2.4.4). Catalysed by 2-oxoisovalerate dehydrogenase E1 component: RLO149_c015130.
  2-(alpha-Hydroxypropyl)thiamine diphosphate <=> Enzyme N6-(S-propyldihydrolipoyl)lysine. 2-(alpha-Hydroxypropyl)thiamine diphosphate + Enzyme N6-(lipoyl)lysine <=> Enzyme N6-(S-propyldihydrolipoyl)lysine + Thiamin diphosphate (R10997, EC 1.2.4.4). Catalysed by 2-oxoisovalerate dehydrogenase E1 component: RLO149_c015130.
  (S)-3-Methyl-2-oxopentanoic acid <=> [Dihydrolipoyllysine-residue (2-methylpropanoyl)transferase] S-(2-methylbutanoyl)dihydrolipoyllysine. (S)-3-Methyl-2-oxopentanoic acid + Enzyme N6-(lipoyl)lysine <=> [Dihydrolipoyllysine-residue (2-methylpropanoyl)transferase] S-(2-methylbutanoyl)dihydrolipoyllysine + CO2 (R04225, EC 1.2.4.4). Catalysed by 2-oxoisovalerate dehydrogenase E1 component: RLO149_c015130.
  alpha-D-Glucose <=> D-Fructose (R00878, EC 5.3.1.5). Catalysed by xylose isomerase: RLO149_c006790, xylA (RLO149_c007300).
  D-Fructose <=> D-Fructose 6-phosphate. ATP + D-Fructose <=> ADP + D-Fructose 6-phosphate (R00760, EC 2.7.1.4). Catalysed by fructokinase: RLO149_c015630.
  D-Fructose 1-phosphate <=> Glycerone phosphate. D-Fructose 1-phosphate <=> Glycerone phosphate + D-Glyceraldehyde (R02568, EC 4.1.2.13). Catalysed by fructose-bisphosphate aldolase, class I: fda; fructose-bisphosphate aldolase, class II: RLO149_c000110.
  D-Mannose <=> D-Mannose 6-phosphate. Protein N(pi)-phospho-L-histidine + D-Mannose <=> Protein histidine + D-Mannose 6-phosphate (R02630, EC 2.7.1.191). Catalysed by mannose PTS system EIIA component: RLO149_c034040.
  alpha-D-Glucose <=> beta-D-Glucose (R01602, EC 5.1.3.3). Catalysed by aldose 1-epimerase: galM.
  beta-D-Glucose <=> beta-D-Glucose 6-phosphate. ATP + beta-D-Glucose <=> ADP + beta-D-Glucose 6-phosphate (R01600, EC 2.7.1.2). Catalysed by glucokinase: glk.
  CTP <=> CMP. CTP + H2O <=> CMP + Diphosphate (R00515, EC 3.6.1.9, 3.6.1.-). Catalysed by nucleoside triphosphate diphosphatase: mazG; nucleoside triphosphate pyrophosphatase: RLO149_c030260, RLO149_c041650.
  CMP <=> Cytidine. CMP + H2O <=> Cytidine + Orthophosphate (R00511, EC 3.1.3.5). Catalysed by 5'/3'-nucleotidase: surE1, surE2; 5'-nucleotidase / UDP-sugar diphosphatase: RLO149_c004790.
  Cytidine <=> Uridine. Cytidine + H2O <=> Uridine + Ammonia (R01878, EC 3.5.4.5). Catalysed by cytidine deaminase: cdd (RLO149_c004570).
  Uracil <=> Cytosine. Cytosine + H2O <=> Uracil + Ammonia (R00974, EC 3.5.4.1). Catalysed by cytosine/creatinine deaminase: RLO149_c034890; cytosine/creatinine deaminase: RLO149_c021010.
  Uracil <=> Pseudouridine 5'-phosphate. Uracil + D-Ribose 5-phosphate <=> Pseudouridine 5'-phosphate + H2O (R01055, EC 4.2.1.70). Catalysed by pseudouridylate synthase: RLO149_c018170.
  CDP <=> CMP. ATP + CMP <=> ADP + CDP (R00512, EC 2.7.4.25). Catalysed by CMP/dCMP kinase: cmk (RLO149_c005190).
  dCTP <=> dUTP. dCTP + H2O <=> dUTP + Ammonia (R02325, EC 3.5.4.13). Catalysed by dCTP deaminase: dcd (RLO149_c023880).
  dUDP <=> dUMP. ATP + dUMP <=> ADP + dUDP (R02098, EC 2.7.4.9). Catalysed by dTMP kinase: tmk.
  (S)-5-Amino-3-oxohexanoic acid <=> L-3-Aminobutyryl-CoA. (S)-5-Amino-3-oxohexanoic acid + Acetyl-CoA <=> L-3-Aminobutyryl-CoA + Acetoacetate (R10564, EC 2.3.1.247). Catalysed by 3-keto-5-aminohexanoate cleavage enzyme: RLO149_c019130.
  D-Lysine <=> 6-Amino-2-oxohexanoate. D-Lysine + 2-Oxo acid <=> 6-Amino-2-oxohexanoate + D-Amino acid (R02851, EC 2.6.1.21). Catalysed by D-alanine transaminase: dat.
  L-Serine <=> Dehydroalanine. L-Serine <=> Dehydroalanine + H2O (R00590, EC 4.3.1.17). Catalysed by L-serine dehydratase: sdaB.
  L-Serine <=> 5,10-Methylenetetrahydromethanopterin. L-Serine + 5,6,7,8-Tetrahydromethanopterin <=> 5,10-Methylenetetrahydromethanopterin + Glycine + H2O (R09099, EC 2.1.2.1). Catalysed by glycine hydroxymethyltransferase: glyA1, glyA2.
  N-Acetyl-D-glucosamine <=> N-Acetyl-alpha-D-glucosamine 1-phosphate. N-Acetyl-D-glucosamine + ATP <=> N-Acetyl-alpha-D-glucosamine 1-phosphate + ADP (R08968, EC 2.7.1.162, 2.7.1.-). Catalysed by N-acetylmuramate 1-kinase: RLO149_c041480.
  Chitobiose <=> N-Acetyl-D-glucosamine. Chitobiose + H2O <=> 2 N-Acetyl-D-glucosamine (R00022, EC 3.2.1.52). Catalysed by beta-N-acetylhexosaminidase: nagZ (RLO149_c023910).
  Uroporphyrinogen I <=> Coproporphyrinogen I. Uroporphyrinogen I <=> Coproporphyrinogen I + 4 CO2 (R04972, EC 4.1.1.37). Catalysed by uroporphyrinogen decarboxylase: hemE.
  Protoporphyrin <=> Magnesium protoporphyrin. ATP + Protoporphyrin + Magnesium cation + H2O <=> ADP + Orthophosphate + Magnesium protoporphyrin + 2 H+ (R03877, EC 6.6.1.1). Catalysed by magnesium chelatase subunit H: bchH (RLO149_p940730); magnesium chelatase subunit D: bchD (RLO149_p940040); magnesium chelatase subunit I: bchI (RLO149_p940050).
  Magnesium protoporphyrin <=> Magnesium protoporphyrin monomethyl ester. S-Adenosyl-L-methionine + Magnesium protoporphyrin <=> S-Adenosyl-L-homocysteine + Magnesium protoporphyrin monomethyl ester (R04237, EC 2.1.1.11). Catalysed by magnesium-protoporphyrin O-methyltransferase: bchM (RLO149_p940750).
  Links NADPH + Magnesium protoporphyrin monomethyl ester and NADP+ + Divinylprotochlorophyllide. Magnesium protoporphyrin monomethyl ester + 3 NADPH + 3 H+ + 3 Oxygen <=> Divinylprotochlorophyllide + 3 NADP+ + 5 H2O (R10068, EC 1.14.13.81). Catalysed by magnesium-protoporphyrin IX monomethyl ester (oxidative) cyclase: acsF (RLO149_p940810).
  Divinylprotochlorophyllide <=> Protochlorophyllide. Divinylprotochlorophyllide + 2 H+ <=> Protochlorophyllide (R06271). Catalysed by divinyl protochlorophyllide a 8-vinyl-reductase: RLO149_c023420.
  Chlorophyllide <=> Chlorophyll a. Chlorophyllide + Phytyl diphosphate <=> Chlorophyll a + Diphosphate (R06284, EC 2.5.1.62). Catalysed by chlorophyll/bacteriochlorophyll a synthase: bchG (RLO149_p940670).
  Protochlorophyllide <=> Chlorophyllide. Chlorophyllide + Oxidized ferredoxin + 2 ADP + 2 Orthophosphate <=> Protochlorophyllide + Reduced ferredoxin + 2 ATP + 2 H2O (R06282, EC 1.3.7.7). Catalysed by light-independent protochlorophyllide reductase subunit L: bchL (RLO149_p940740); light-independent protochlorophyllide reductase subunit N: bchN (RLO149_p940710); light-independent protochlorophyllide reductase subunit B: bchB (RLO149_p940720).
  Heme <=> Heme O. Heme + H2O + trans,trans-Farnesyl diphosphate <=> Heme O + Diphosphate (R07411, EC 2.5.1.141). Catalysed by heme o synthase: ctaB (RLO149_c012740).
  Heme O <=> Heme A. Heme O + H2O + 2 Acceptor <=> Heme A + 2 Reduced acceptor (R07412, EC 1.17.99.9). Catalysed by heme a synthase: RLO149_c018230.
  Hydroxyproline <=> L-1-Pyrroline-3-hydroxy-5-carboxylate. Hydroxyproline + NAD+ <=> L-1-Pyrroline-3-hydroxy-5-carboxylate + NADH + H+ (R03291, EC 1.5.1.2). Catalysed by pyrroline-5-carboxylate reductase: proC.
  Hydroxyproline <=> L-1-Pyrroline-3-hydroxy-5-carboxylate. Hydroxyproline + NADP+ <=> L-1-Pyrroline-3-hydroxy-5-carboxylate + NADPH + H+ (R03293, EC 1.5.1.2). Catalysed by pyrroline-5-carboxylate reductase: proC.
  alpha-D-Ribose 1-phosphate <=> D-Ribose 5-phosphate (R01057, EC 5.4.2.2, 5.4.2.7). Catalysed by phosphoglucomutase: pgm; phosphopentomutase: deoB (RLO149_c004590).
  UMP <=> UTP. UTP + H2O <=> UMP + Diphosphate (R00662, EC 3.6.1.9, 3.6.1.-). Catalysed by nucleoside triphosphate diphosphatase: mazG; nucleoside triphosphate pyrophosphatase: RLO149_c030260, RLO149_c041650.
  UMP <=> Uridine. UMP + H2O <=> Uridine + Orthophosphate (R00963, EC 3.1.3.5). Catalysed by 5'/3'-nucleotidase: surE1, surE2; 5'-nucleotidase / UDP-sugar diphosphatase: RLO149_c004790.
  UMP <=> Uracil. UMP + Diphosphate <=> Uracil + 5-Phospho-alpha-D-ribose 1-diphosphate (R00966, EC 2.4.2.9). Catalysed by uracil phosphoribosyltransferase: upp (RLO149_c004600).
  Thiamin diphosphate <=> Thiamin triphosphate. Thiamin diphosphate + ADP <=> Thiamin triphosphate + AMP (R11319, EC 2.7.4.3). Catalysed by adenylate kinase: adk2, adk1.
  Inositol 1-phosphate <=> myo-Inositol. Inositol 1-phosphate + H2O <=> myo-Inositol + Orthophosphate (R01185, EC 3.1.3.25). Catalysed by myo-inositol-1(or 4)-monophosphatase: RLO149_c013410, suhB, RLO149_c026340, RLO149_c042940.
  myo-Inositol <=> 2,4,6/3,5-Pentahydroxycyclohexanone. myo-Inositol + NAD+ <=> 2,4,6/3,5-Pentahydroxycyclohexanone + NADH + H+ (R01183, EC 1.1.1.18). Catalysed by myo-inositol 2-dehydrogenase / D-chiro-inositol 1-dehydrogenase: idhA (RLO149_c000100).
  2,4,6/3,5-Pentahydroxycyclohexanone <=> 3D-3,5/4-Trihydroxycyclohexane-1,2-dione. 2,4,6/3,5-Pentahydroxycyclohexanone <=> 3D-3,5/4-Trihydroxycyclohexane-1,2-dione + H2O (R02782, EC 4.2.1.44). Catalysed by inosose dehydratase: RLO149_c000160.
  3D-3,5/4-Trihydroxycyclohexane-1,2-dione <=> 5-Deoxy-D-glucuronate. 3D-3,5/4-Trihydroxycyclohexane-1,2-dione + H2O <=> 5-Deoxy-D-glucuronate (R08603, EC 3.7.1.22). Catalysed by 3D-(3,5/4)-trihydroxycyclohexane-1,2-dione acylhydrolase (decyclizing): iolD (RLO149_c000140).
  5-Deoxy-D-glucuronate <=> 2-Deoxy-5-keto-D-gluconic acid (R08503, EC 5.3.1.30). Catalysed by 5-deoxy-glucuronate isomerase: iolB1 (RLO149_c000120), iolB2 (RLO149_c041200).
  Menaquinone <=> Menaquinol. Menaquinone + H+ + NADH <=> Menaquinol + NAD+ (R02964, EC 1.6.5.2). Catalysed by NAD(P)H dehydrogenase (quinone): RLO149_c001470, RLO149_c020640.
  4-Hydroxybenzoate <=> 3,4-Dihydroxybenzoate. 4-Hydroxybenzoate + Oxygen + NADPH + H+ <=> 3,4-Dihydroxybenzoate + NADP+ + H2O (R01298, EC 1.14.13.2). Catalysed by p-hydroxybenzoate 3-monooxygenase: pobA (RLO149_c021620).
  2-Polyprenyl-6-methoxyphenol <=> 2-Polyprenyl-6-methoxy-1,4-benzoquinone. 2-Polyprenyl-6-methoxyphenol + Oxygen <=> 2-Polyprenyl-6-methoxy-1,4-benzoquinone + H2O (R08773, EC 1.14.13.-). Catalysed by 2-octaprenyl-6-methoxyphenol hydroxylase: RLO149_c010530, RLO149_c039260.
  2-Polyprenyl-6-methoxy-1,4-benzoquinone <=> 2-Polyprenyl-3-methyl-6-methoxy-1,4-benzoquinone. 2-Polyprenyl-6-methoxy-1,4-benzoquinone + S-Adenosyl-L-methionine <=> 2-Polyprenyl-3-methyl-6-methoxy-1,4-benzoquinone + S-Adenosyl-L-homocysteine (R08774). Catalysed by demethylmenaquinone methyltransferase / 2-methoxy-6-polyprenyl-1,4-benzoquinol methylase: ubiE.
  meso-2,6-Diaminoheptanedioate <=> UDP-N-acetylmuramoyl-L-alanyl-gamma-D-glutamyl-meso-2,6-diaminopimelate. ATP + UDP-N-acetylmuramoyl-L-alanyl-D-glutamate + meso-2,6-Diaminoheptanedioate <=> ADP + Orthophosphate + UDP-N-acetylmuramoyl-L-alanyl-gamma-D-glutamyl-meso-2,6-diaminopimelate (R02788, EC 6.3.2.13). Catalysed by UDP-N-acetylmuramoyl-L-alanyl-D-glutamate--2,6-diaminopimelate ligase: murE (RLO149_c025770).
  UDP-N-acetylmuramoyl-L-alanyl-gamma-D-glutamyl-meso-2,6-diaminopimelate <=> UDP-N-acetylmuramoyl-L-alanyl-D-glutamyl-6-carboxy-L-lysyl-D-alanyl-D-alanine. ATP + UDP-N-acetylmuramoyl-L-alanyl-gamma-D-glutamyl-meso-2,6-diaminopimelate + D-Alanyl-D-alanine <=> ADP + Orthophosphate + UDP-N-acetylmuramoyl-L-alanyl-D-glutamyl-6-carboxy-L-lysyl-D-alanyl-D-alanine (R04617, EC 6.3.2.10). Catalysed by UDP-N-acetylmuramoyl-tripeptide--D-alanyl-D-alanine ligase: RLO149_c025760.
  UDP-N-acetylmuramoyl-L-alanyl-D-glutamyl-6-carboxy-L-lysyl-D-alanyl-D-alanine <=> Undecaprenyl-diphospho-N-acetylmuramoyl-L-alanyl-D-glutamyl-meso-2,6-diaminopimeloyl-D-alanyl-D-alanine. UDP-N-acetylmuramoyl-L-alanyl-D-glutamyl-6-carboxy-L-lysyl-D-alanyl-D-alanine + di-trans,poly-cis-Undecaprenyl phosphate <=> UMP + Undecaprenyl-diphospho-N-acetylmuramoyl-L-alanyl-D-glutamyl-meso-2,6-diaminopimeloyl-D-alanyl-D-alanine (R05630, EC 2.7.8.13). Catalysed by phospho-N-acetylmuramoyl-pentapeptide-transferase: mraY (RLO149_c025750).
  Undecaprenyl-diphospho-N-acetylmuramoyl-L-alanyl-D-glutamyl-meso-2,6-diaminopimeloyl-D-alanyl-D-alanine <=> Undecaprenyl-diphospho-N-acetylmuramoyl-(N-acetylglucosamine)-L-alanyl-D-glutamyl-meso-2,6-diaminopimeloyl-D-alanyl-D-alanine. Undecaprenyl-diphospho-N-acetylmuramoyl-L-alanyl-D-glutamyl-meso-2,6-diaminopimeloyl-D-alanyl-D-alanine + UDP-N-acetyl-alpha-D-glucosamine <=> Undecaprenyl-diphospho-N-acetylmuramoyl-(N-acetylglucosamine)-L-alanyl-D-glutamyl-meso-2,6-diaminopimeloyl-D-alanyl-D-alanine + UDP (R05032, EC 2.4.1.227). Catalysed by UDP-N-acetylglucosamine--N-acetylmuramyl-(pentapeptide) pyrophosphoryl-undecaprenol N-acetylglucosamine transferase: murG (RLO149_c025710).
  UDP-glucose <=> D-Glucose 1-phosphate. UDP-glucose + H2O <=> UMP + D-Glucose 1-phosphate (R00287, EC 3.6.1.9). Catalysed by nucleoside triphosphate diphosphatase: mazG.
  Sucrose <=> D-Glucose + D-Fructose. Sucrose + H2O <=> D-Fructose + D-Glucose (R00801, EC 3.2.1.20). Catalysed by alpha-glucosidase: aglA (RLO149_c021720).
  Sucrose <=> D-Glucose 1-phosphate. Sucrose + Orthophosphate <=> D-Fructose + D-Glucose 1-phosphate (R00803, EC 2.4.1.7). Catalysed by sucrose phosphorylase: RLO149_c007150.
  Cellobiose <=> D-Glucose. Cellobiose + H2O <=> 2 D-Glucose (R00306, EC 3.2.1.21). Catalysed by beta-glucosidase: bglA.
  Cellodextrin <=> Cellobiose. Cellodextrin + (n-2) H2O <=> (n-2) D-Glucose + Cellobiose (R02887, EC 3.2.1.21). Catalysed by beta-glucosidase: bglA.
  beta-D-Glucoside <=> D-Glucose. beta-D-Glucoside + H2O <=> D-Glucose + ROH (R03527, EC 3.2.1.21). Catalysed by beta-glucosidase: bglA.
  D-Glucuronolactone <=> D-Glucarate. D-Glucuronolactone + NAD+ + 2 H2O <=> D-Glucarate + NADH + H+ (R02957, EC 1.2.1.3). Catalysed by aldehyde dehydrogenase (NAD+): RLO149_c038790, RLO149_c039070.
  L-Arabinonate <=> 2-Dehydro-3-deoxy-L-arabinonate. L-Arabinonate <=> 2-Dehydro-3-deoxy-L-arabinonate + H2O (R02522, EC 4.2.1.25). Catalysed by L-arabonate dehydrase: araC (RLO149_c021970).
  O-Succinyl-L-homoserine <=> L-Homocysteine. O-Succinyl-L-homoserine + Hydrogen sulfide <=> L-Homocysteine + Succinate (R01288, EC 2.5.1.-). Catalysed by O-succinylhomoserine sulfhydrylase: metZ (RLO149_c010350).
  Indole-3-acetaldehyde <=> Indole-3-acetate. Indole-3-acetaldehyde + NAD+ + H2O <=> Indole-3-acetate + NADH + H+ (R02678, EC 1.2.1.3). Catalysed by aldehyde dehydrogenase (NAD+): RLO149_c038790, RLO149_c039070.
  (Indol-3-yl)acetamide <=> Indole-3-acetate. (Indol-3-yl)acetamide + H2O <=> Indole-3-acetate + Ammonia (R03096, EC 3.5.1.4). Catalysed by amidase: amiE, RLO149_c028510.
  (Indol-3-yl)acetamide <=> 3-Indoleacetonitrile. (Indol-3-yl)acetamide <=> 3-Indoleacetonitrile + H2O (R04020, EC 4.2.1.84). Catalysed by nitrile hydratase subunit alpha: RLO149_c010030; nitrile hydratase subunit beta: nthB (RLO149_c010040), RLO149_c040200, RLO149_c040210.
  L-Formylkynurenine <=> Formylanthranilate. L-Formylkynurenine + H2O <=> Formylanthranilate + L-Alanine (R03936, EC 3.7.1.3). Catalysed by kynureninase: kynU.
  Formylanthranilate <=> Anthranilate. Formylanthranilate + H2O <=> Formate + Anthranilate (R00988, EC 3.5.1.9). Catalysed by arylformamidase: RLO149_c001390, RLO149_c040900.
  Anthranilate <=> L-Kynurenine. L-Kynurenine + H2O <=> Anthranilate + L-Alanine (R00987, EC 3.7.1.3). Catalysed by kynureninase: kynU.
  3-Hydroxyanthranilate <=> Cinnavalininate. 2 3-Hydroxyanthranilate + 4 Oxygen <=> Cinnavalininate + 2 Superoxide + 2 Hydrogen peroxide + 2 H+ (R02670, EC 1.11.1.21). Catalysed by catalase-peroxidase: katG.
  Nicotinate D-ribonucleotide <=> Nicotinate. Nicotinate D-ribonucleotide + Diphosphate + ADP + Orthophosphate <=> Nicotinate + 5-Phospho-alpha-D-ribose 1-diphosphate + ATP + H2O + H+ (R01724, EC 6.3.4.21). Catalysed by nicotinate phosphoribosyltransferase: pncB (RLO149_c037100).

The pathway described above: Metabolic pathways - Roseobacter litoralis
KEGG pathway rli01100
